One subsystem of KBase model GCF_000696485.1, a genome-scale metabolic model of Halomonas campaniensis: 8 reactions and 8 genes.
The model file names no subsystems; reactions are grouped by the subsystem or pathway that their identifiers have in BiGG, VMH, KEGG or MetaCyc, so a group may be only a fragment of its pathway.

reaction | equation | compartment | EC | gene rule | PMID
acetyl-CoA:3-methyl-2-oxobutanoate C-acetyltransferase (thioester-hydrolysing, carboxymethyl-forming) | H2O + Acetyl-CoA + 3-Methyl-2-oxobutanoate → CoA + H+ + 2-Isopropylmalate | cytosol | 2.3.3.13, 4.1.3.12 | FF32_RS17415 and FF32_RS01635 | -
2-Isopropylmalate hydro-lyase | 2-Isopropylmalate ⇌ H2O + 2-Isopropylmaleate | cytosol | 4.2.1.33 | FF32_RS13590 or FF32_RS13585 or (FF32_RS13585 and FF32_RS13590) | -
3-Isopropylmalate hydro-lyase | 3-Isopropylmalate ⇌ H2O + 2-Isopropylmaleate | cytosol | 4.2.1.33 | FF32_RS13590 or FF32_RS13585 or (FF32_RS13585 and FF32_RS13590) | -
(S)-2-Aceto-2-hydroxybutanoate:NADP+ oxidoreductase (isomerizing) | 2-Aceto-2-hydroxybutanoate ⇌ (R)-3-Hydroxy-3-methyl-2-oxopentanoate | cytosol | 1.1.1.86, 5.4.99.3 | FF32_RS02935 | -
(R)-2,3-Dihydroxy-3-methylpentanoate:NADP+ oxidoreductase (isomerizing) | NADP + 2,3-Dihydroxy-3-methylvalerate ⇌ NADPH + H+ + (R)-3-Hydroxy-3-methyl-2-oxopentanoate | cytosol | 1.1.1.86 | FF32_RS02935 | -
3-Isopropylmalate:NAD+ oxidoreductase | NAD + 3-Isopropylmalate ⇌ NADH + H+ + 2-isopropyl-3-oxosuccinate | cytosol | 1.1.1.85 | FF32_RS13595 | -
(R)-2,3-Dihydroxy-3-methylpentanoate hydro-lyase | 2,3-Dihydroxy-3-methylvalerate → H2O + 3MOP | cytosol | 4.2.1.9 | FF32_RS00460 and FF32_RS18220 | -
(R)-2,3-Dihydroxy-3-methylbutanoate:NADP+ oxidoreductase (isomerizing) | NADP + 2,3-Dihydroxy-isovalerate ⇌ NADPH + H+ + 2-Oxo-3-hydroxyisovalerate | cytosol | 1.1.1.86 | FF32_RS02935 | -

Subsystem: Valine, leucine and isoleucine biosynthesis